Atrazine degradation in Campylobacter jejuni subsp jejuni RB922
Subsystem of AGORA2 Campylobacter jejuni subsp jejuni RB922, a genome-scale metabolic model of Campylobacter jejuni subsp jejuni RB922, version 2.01. It holds 4 reactions and 3 genes.

1. biuret amidohydrolase (BUAMDH)
   Biuret + H2O ⇌ Allophanate + Ammonium  (cytosol)
   Genes: WP_002851936.1 or CJMHH2_RS09005

2. Biuret amidohydrolase (BURTADH)
   Biuret + H2O + H+ ⇌ CO2 + Ammonium + Urea  (cytosol)
   Genes: CJMHH2_RS09005 or WP_002851936.1

3. 4-(Ethylamino)-2-hydroxy-6-(isopropylamino)-1,3,5-triazine ethylaminohydrolase (EAHTZNEAH)
   H2O + H+ + Hydroxyatrazine ⇌ Ethylamine + N-Isopropylammelide  (cytosol)
   Genes: WP_002864519.1

4. 4-(Ethylamino)-2-hydroxy-6-(isopropylamino)-1,3,5-triazine ethylaminohydrolase (ETHAHISATEAH)
   2-Chloro-4-hydroxy-6-amino-1,3,5-triazine + H2O ⇌ Hydrochloric Acid + Ammelide  (cytosol)
   Genes: WP_002864519.1